A KEGG organism pathway
Organism: Yersinia enterocolitica 2516-87 (Prokaryotes > Bacteria > Enterobacteria > Yersinia)
Genes are placed on KEGG's reference pathway by orthology. The organism may not use every step.

Reactions
  1D-myo-Inositol 3-phosphate => myo-Inositol. 1D-myo-Inositol 3-phosphate + H2O <=> myo-Inositol + Orthophosphate (R01187, EC 3.1.3.25). Catalysed by myo-inositol-1(or 4)-monophosphatase: CH48_3767, suhB (CH48_558).
  1-Phosphatidyl-D-myo-inositol => Inositol 1-phosphate. 1-Phosphatidyl-D-myo-inositol + H2O <=> Inositol 1-phosphate + 1,2-Diacyl-sn-glycerol (R03332, EC 4.6.1.13). Catalysed by 1-phosphatidylinositol phosphodiesterase: CH48_3722.
  Inositol 1-phosphate => myo-Inositol. Inositol 1-phosphate + H2O <=> myo-Inositol + Orthophosphate (R01185, EC 3.1.3.25). Catalysed by myo-inositol-1(or 4)-monophosphatase: CH48_3767, suhB.
  myo-Inositol <=> 2,4,6/3,5-Pentahydroxycyclohexanone. myo-Inositol + NAD+ <=> 2,4,6/3,5-Pentahydroxycyclohexanone + NADH + H+ (R01183, EC 1.1.1.18). Catalysed by myo-inositol 2-dehydrogenase / D-chiro-inositol 1-dehydrogenase: CH48_1477.
  2,4,6/3,5-Pentahydroxycyclohexanone <=> 3D-3,5/4-Trihydroxycyclohexane-1,2-dione. 2,4,6/3,5-Pentahydroxycyclohexanone <=> 3D-3,5/4-Trihydroxycyclohexane-1,2-dione + H2O (R02782, EC 4.2.1.44). Catalysed by inosose dehydratase: iolE (CH48_1476).
  3D-3,5/4-Trihydroxycyclohexane-1,2-dione => 5-Deoxy-D-glucuronate. 3D-3,5/4-Trihydroxycyclohexane-1,2-dione + H2O <=> 5-Deoxy-D-glucuronate (R08603, EC 3.7.1.22). Catalysed by 3D-(3,5/4)-trihydroxycyclohexane-1,2-dione acylhydrolase (decyclizing): iolD (CH48_1478).
  5-Deoxy-D-glucuronate <=> 2-Deoxy-5-keto-D-gluconic acid (R08503, EC 5.3.1.30). Catalysed by 5-deoxy-glucuronate isomerase: iolB (CH48_1481).
  2-Deoxy-5-keto-D-gluconic acid => 2-Deoxy-5-keto-D-gluconic acid 6-phosphate. 2-Deoxy-5-keto-D-gluconic acid + ATP <=> 2-Deoxy-5-keto-D-gluconic acid 6-phosphate + ADP (R05661, EC 2.7.1.92). Catalysed by 5-dehydro-2-deoxygluconokinase: iolC (CH48_1479).
  3-Oxopropanoate => Acetyl-CoA. 3-Oxopropanoate + CoA + NAD+ <=> Acetyl-CoA + CO2 + NADH + H+ (R00705, EC 1.2.1.18, 1.2.1.27). Catalysed by malonate-semialdehyde dehydrogenase (acetylating) / methylmalonate-semialdehyde dehydrogenase: mmsA (CH48_1482).
  3-Oxopropanoate => Acetyl-CoA. 3-Oxopropanoate + CoA + NADP+ <=> Acetyl-CoA + CO2 + NADPH + H+ (R00706, EC 1.2.1.18). Catalysed by malonate-semialdehyde dehydrogenase (acetylating) / methylmalonate-semialdehyde dehydrogenase: mmsA.
  Glycerone phosphate => D-Glyceraldehyde 3-phosphate. D-Glyceraldehyde 3-phosphate <=> Glycerone phosphate (R01015, EC 5.3.1.1). Catalysed by triosephosphate isomerase (TIM): tpiA (CH48_1775).
  myo-Inositol 4-phosphate => myo-Inositol. myo-Inositol 4-phosphate + H2O <=> myo-Inositol + Orthophosphate (R01186, EC 3.1.3.25). Catalysed by myo-inositol-1(or 4)-monophosphatase: CH48_3767, suhB.
  Phytic acid => Inositol 1,2,3,5,6-pentakisphosphate. Phytic acid + H2O <=> Inositol 1,2,3,5,6-pentakisphosphate + Orthophosphate (R03372, EC 3.1.3.26). Catalysed by 4-phytase / acid phosphatase: appA (CH48_3266).
  1D-chiro-Inositol <=> 1-Keto-D-chiro-inositol. 1D-chiro-Inositol + NAD+ <=> 1-Keto-D-chiro-inositol + NADH + H+ (R09951, EC 1.1.1.369). Catalysed by myo-inositol 2-dehydrogenase / D-chiro-inositol 1-dehydrogenase: CH48_1477.

Name of this pathway: Inositol phosphate metabolism - Yersinia enterocolitica 2516-87
KEGG pathway yet00562
Class: Metabolism > Carbohydrate metabolism
